A KEGG organism pathway
Organism: Bacillus sp. R45 (Prokaryotes > Bacteria > Bacilli > Bacillus)
Genes are placed on KEGG's reference pathway by orthology. The organism may not use every step.
Only part of this genome's gene assignments is listed here.

Genes:
- polA (L3V45_13635): DNA polymerase I [K02335; EC 2.7.7.7]
- uvrB (L3V45_16680): excinuclease ABC subunit B [K03702]

The pathway described above: Nucleotide excision repair - Bacillus sp. R45
KEGG pathway bacx03420
Class: Genetic Information Processing > Replication and repair
